Organism: Bos taurus
Category: Metabolite Pathway / Metabolic
Propagated by homology from SMP0015544

## Description
Phosphatidylethanolamines (PE) are a class of phospholipids that incorporate a phosphoric acid headgroup into a diacylglycerol backbone. They are the second most abundant phospholipid in eukaryotic cell membranes, and contrary to phosphatidylcholine, it is concentrated with phosphatidylserine in the cell membrane's inner leaflet. In the visualization, all enzymes that are dark green in colour are membrane-localized. The first pathway synthesizes phosphatidylethanolamine from ethanolamine via the Kennedy pathway. First, the cytosol-localized enzyme choline/ethanolamine kinase catalyzes the conversion of choline into phosphocholine. Second, choline-phosphate cytidylyltransferase, localized to the endoplasmic reticulum membrane, catalyzes the conversion of phosphocholine to CDP-choline. Last, choline/ethanolaminephosphotransferase catalyzes phosphatidylcholine biosynthesis from CDP-choline. It requires either magnesium or manganese ions as cofactors. Phosphatidylethanolamine is also synthesized from phosphatidylserine at the mitochondrial inner membrane by phosphatidylserine decarboxylase. Phosphatidylserine, itself, is synthesized using a base-exchange reaction with phosphatidylcholine. This reaction is catalyzed by phosphatidylserine synthase which is located in the endoplasmic reticulum membrane.

## Proteins
Phosphatidylserine decarboxylase proenzyme, mitochondrial (PISD, Q58DH2); Ethanolamine-phosphate cytidylyltransferase (PCYT2, Q5EA75); Choline kinase alpha (CHKA, F1MI39); Phosphatidylserine synthase 1 (PTDSS1, Q2KHY9); Ethanolaminephosphotransferase 1 (SELENOI, Q17QM4)

## Metabolites
Adenosine diphosphate; Adenosine triphosphate; CDP-Ethanolamine; Carbon dioxide; Choline; Cytidine monophosphate; Cytidine triphosphate; DG(20:3(8Z,11Z,14Z)/22:5(7Z,10Z,13Z,16Z,19Z)/0:0); Ethanolamine; Hydrogen Ion; L-Serine; O-Phosphoethanolamine; PC(20:3(8Z,11Z,14Z)/22:5(7Z,10Z,13Z,16Z,19Z)); PE(20:3(8Z,11Z,14Z)/22:5(7Z,10Z,13Z,16Z,19Z)); PS(20:3(8Z,11Z,14Z)/22:5(7Z,10Z,13Z,16Z,19Z)); Pyrophosphate

## Steps
1. PC(20:3(8Z,11Z,14Z)/22:5(7Z,10Z,13Z,16Z,19Z)) + L-Serine => Choline + PS(20:3(8Z,11Z,14Z)/22:5(7Z,10Z,13Z,16Z,19Z)); catalysed by Phosphatidylserine synthase 1 (PTDSS1); EC 2.7.8.-
2. Transport: PS(20:3(8Z,11Z,14Z)/22:5(7Z,10Z,13Z,16Z,19Z)) [Endoplasmic Reticulum Membrane] => PS(20:3(8Z,11Z,14Z)/22:5(7Z,10Z,13Z,16Z,19Z)) [Mitochondrial Inner Membrane]
3. PS(20:3(8Z,11Z,14Z)/22:5(7Z,10Z,13Z,16Z,19Z)) => PE(20:3(8Z,11Z,14Z)/22:5(7Z,10Z,13Z,16Z,19Z)) + Carbon dioxide; catalysed by Phosphatidylserine decarboxylase proenzyme, mitochondrial (PISD)
4. Transport: PE(20:3(8Z,11Z,14Z)/22:5(7Z,10Z,13Z,16Z,19Z)) [Endoplasmic Reticulum Membrane] => PE(20:3(8Z,11Z,14Z)/22:5(7Z,10Z,13Z,16Z,19Z)) [Mitochondrial Inner Membrane]
5. Ethanolamine + Adenosine triphosphate => Adenosine diphosphate + Hydrogen Ion + O-Phosphoethanolamine; catalysed by Choline kinase alpha (CHKA); EC 2.7.1.82
6. Cytidine triphosphate + O-Phosphoethanolamine => CDP-Ethanolamine + Pyrophosphate; catalysed by Ethanolamine-phosphate cytidylyltransferase (PCYT2); EC 2.7.7.14
7. CDP-Ethanolamine + DG(20:3(8Z,11Z,14Z)/22:5(7Z,10Z,13Z,16Z,19Z)/0:0) => Cytidine monophosphate + PE(20:3(8Z,11Z,14Z)/22:5(7Z,10Z,13Z,16Z,19Z)); catalysed by Ethanolaminephosphotransferase 1 (SELENOI)

## Linked pathways
Phosphatidylcholine Biosynthesis via PC(20:3(8Z,11Z,14Z)/22:5(7Z,10Z,13Z,16Z,19Z))

## References
PMID 19393038, PMID 16305752, PMID 6859873

Pathway: Phosphatidylethanolamine Biosynthesis PE(20:3(8Z,11Z,14Z)/22:5(7Z,10Z,13Z,16Z,19Z)) (SMP0082592, PW083610)